bg11-EX_photon_e478.046-treatment_1h_31.5Context_Model (extrevaro/e-merlin): genome-scale metabolic model of an organism or community that the file does not name
File bg11-EX_photon_e478.046-treatment_1h_31.5Context_Model.xml in the GitHub repository extrevaro/e-merlin.

The model has 688 reactions, 795 metabolites and 646 genes. Metabolites by compartment: cytosol 680, periplasm 56, extracellular space 49, thylakoid lumen 10.
The model file names no subsystems; reactions are grouped by the subsystem or pathway that their identifiers have in BiGG, VMH, KEGG or MetaCyc, so a group may be only a fragment of its pathway.

Subsystems (reactions, genes):
- Cell Envelope Biosynthesis: 68, 30
- Cofactor and Prosthetic Group Biosynthesis: 65, 69
- Arginine and proline metabolism: 31, 25
- Nucleotide Salvage Pathway: 30, 22
- Fatty acid biosynthesis: 30, 9
- Glycerophospholipid metabolism: 25, 7
- Galactolipids metabolism: 23, 2
- Exchange and demand reactions: 19, 0
- Tyrosine, Tryptophan, and Phenylalanine Metabolism: 19, 21
- Porphyrin and chlorophyll metabolism: 19, 18
- Glycolysis / Gluconeogenesis: 19, 30
- Transport, Outer Membrane Porin: 19, 10
- Purine and Pyrimidine Biosynthesis: 18, 19
- Valine, leucine, and isoleucine metabolism: 16, 13
- Alternate Carbon Metabolism: 15, 18
- Carotenoid biosynthesis: 13, 7
- Inorganic Ion Transport and Metabolism: 13, 47
- Transport, Inner Membrane: 13, 30
- Threonine and Lysine Metabolism: 12, 12
- Pentose phosphate pathway: 12, 13
- Photosynthesis: 11, 84
- tRNA charging: 11, 13
- Histidine metabolism: 11, 13
- Folate Metabolism: 11, 10
- Oxidative Phosphorylation: 10, 26
- Sulfolipid Biosynthesis: 10, 2
- Ubiquinone and other pterpenoids biosynthesis: 7, 5
- Citric Acid Cycle: 6, 7
- Membrane Lipid Metabolism: 6, 9
- Transport: 6, 25
- Pyruvate metabolism: 5, 5
- Nitrogen metabolism: 5, 5
- Cysteine Metabolism: 5, 6
- Methionine Metabolism: 5, 3
- Glycine and Serine Metabolism: 5, 5
- Lipopolysaccharide Biosynthesis / Recycling: 5, 5
- Vitamins and Cofactor Biosynthesis: 4, 2
- Glutamate metabolism: 4, 6
- Riboflavin metabolism: 3, 3
- Amino Acid Metabolism: 3, 3
- Alanine and Aspartate Metabolism: 3, 3
- Terpenoid backbone biosynthesis: 3, 2
- Glyoxylate Metabolism: 3, 6
- Glyoxylate and dicarboxylate metabolism: 3, 3
- Anaplerotic Reactions: 3, 3
- Tyrosine metabolism: 2, 2
- Heme Degradation: 2, 3
- cyanophycin metabolism: 2, 2
- PHB byosynthesis: 2, 3
- Thiamine metabolism: 2, 3
- Fructose and mannose metabolism: 2, 4
- NAD Metabolism: 2, 2
- Cofactor biosynthesis: Vitamin B12: 2, 4
- Gluconeogenesis: 2, 2
- Peptidoglycan biosynthesis: 2, 3
- Polyprenyl Metabolism: 2, 1
- Transport: Thylakoid Membrane: 2, 1
- Glycogen and sucrose metabolism: 2, 2
- Steroid biosynthesis: 2, 1
- beta-Alanine metabolism: 1, 1
- Tryptophan metabolism: 1, 1
- ROS Detoxification: 1, 1
- Cofactor and Prosthetic Group Biosynthesis, Porphyrin and Chlorophyll Metabolism: 1, 2
- Purine metabolism: 1, 1
- Nucleotide Metabolism: 1, 1
- IMP Biosynthesis: 1, 2
- Folate biosynthesis: 1, 1
- Glycerolipid metabolism: 1, 1
- Glutathione metabolism: 1, 2
- Cholesterol metabolism: 1, 1
- Hydrogen production: 1, 5
- Butanoate metabolism: 1, 2
- Methylglyoxal Metabolism: 1, 1
- Inositol phosphate metabolism: 1, 2
- Starch and sucrose metabolism: 1, 1
- Carbon fixation: 1, 2
- Pyrimidine metabolism: 1, 2
- Central Metabolism: 1, 2
- Nucleotides: 1, 1
- Sulfur Cysteine and methionine metabolism: 1, 1
- Terpenoid Biosynthesis: 1, 1
- UREA CYCLE: 1, 7
- Phylloquinone biosynthesis: 1, 1
- Intracellular source/sink: 1, 0
- Biomass and maintenance functions: 1, 0
- Calvin cycle/Pentose phosphate pathway: 1, 1
- Photorespiration/Glyoxylate Degredation: 1, 1
- Amino acid metabolism: Cysteine and Methionine metabolism: 1, 1
- Intracellular demand: 1, 0
- Phenylalanine metabolism: 1, 1
- Urea cycle/amino group metabolism: 1, 1
- Reactions with no subsystem: 1, 2

Biomass reaction Autotrophic Biomass Ecuation: 48.7499 H2O [cytosol] + 53.4862 ATP C10H12N5O13P3 [cytosol] + 0.000335 Nicotinamide adenine dinucleotide phosphate - reduced [cytosol] + 0.00011167 Nicotinamide adenine dinucleotide phosphate [cytosol] + 0.23149 L-Aspartate [cytosol] + 4.4667e-05 Nicotinamide adenine dinucleotide - reduced [cytosol] + 0.0017867 Nicotinamide adenine dinucleotide [cytosol] + 0.03327 Putrescine [cytosol] + 0.13259 GTP C10H12N5O14P3 [cytosol] + 0.000279 Acetyl-CoA [cytosol] + 0.0034222 Beta-Carotene [cytosol] + 3.1267e-05 Malonyl CoA C24H33N7O19P3S [cytosol] + 0.0029056 Zeaxanthin [cytosol] + 0.0025182 Echinenone [cytosol] + 0.27871 L-Glutamate [cytosol] + 0.000223 S-Adenosyl-L-methionine [cytosol] + 0.0001675 Coenzyme A [cytosol] + 0.090279 L-Methionine [cytosol] + 0.000223 10-Formyltetrahydrofolate [cytosol] + 0.00022333 Riboflavin C17H20N4O6 [cytosol] + 0.00022333 5,6,7,8-Tetrahydrofolate [cytosol] + 0.01136 Ammonium [cytosol] + 0.39075 L-Alanine [cytosol] + 0.25602 L-Glutamine [cytosol] + 0.021191 Chlorophyll a [cytosol] + 0.000223 Adenosylcobalamin [cytosol] + 0.0030293 Co2+ [cytosol] + 0.0015338 Digalactosyl-diacylglycerol(n-C16 1) [cytosol] + 7.8137e-05 1,2-Diacyl-3-beta-D-galactosyl-sn-glycerol (n-C18 0) [cytosol] + 0.0003552 Digalactosyl-diacylglycerol(n-C18 0) [cytosol] + 0.00072349 1,2-Diacyl-3-beta-D-galactosyl-sn-glycerol (n-C18 1) [cytosol] + 0.00046418 Digalactosyl-diacylglycerol(n-C18 1) [cytosol] + 0.00072349 1,2-Diacyl-3-beta-D-galactosyl-sn-glycerol (n-C18 1) [cytosol] + 0.13735 UTP C9H11N2O15P3 [cytosol] + 0.00046418 Digalactosyl-diacylglycerol(n-C18 1) [cytosol] + 0.1241 CTP C9H12N3O14P3 [cytosol] + 0.0096572 1,2-Diacyl-3-beta-D-galactosyl-sn-glycerol (n-C18 2) [cytosol] + 0.0053017 Digalactosyl-diacylglycerol(n-C18 2) [cytosol] + 0.014397 1,2-Diacyl-3-beta-D-galactosyl-sn-glycerol (n-C18 3) [cytosol] + 0.011532 Digalactosyl-diacylglycerol(n-C18 3) [cytosol] + 7.2349e-05 1,2-Diacyl-3-beta-D-galactosyl-sn-glycerol (n-C18 3) [cytosol] + 0.00015136 Digalactosyl-diacylglycerol(n-C18 3) [cytosol] + 0.00043409 1,2-Diacyl-3-beta-D-galactosyl-sn-glycerol (n-C18 4) [cytosol] + 0.000223 Chorismate [cytosol] + 0.00062563 Digalactosyl-diacylglycerol(n-C18 4) [cytosol] + 0.045834 L-Cysteine [cytosol] + 0.23195 L-Arginine [cytosol] + 0.1926 L-Lysine [cytosol] + 0.18658 L-Asparagine [cytosol] + 0.33982 Glycine [cytosol] + 0.0002233 5,10-Methylenetetrahydrofolate [cytosol] + 0.21031 Glycogen C6H10O5 [cytosol] + 0.024022 DCTP C9H12N3O13P3 [cytosol] + 0.030329 1,2-Diacyl-3-beta-D-galactosyl-sn-glycerol (n-C16) [cytosol] + 0.020767 Digalactosyl-diacylglycerol(n-C16) [cytosol] + 0.0017653 1,2-Diacyl-3-beta-D-galactosyl-sn-glycerol (n-C16 1) [cytosol] + 0.000223 Reduced glutathione [cytosol] + 0.0075733 Magnesium [cytosol] + 0.006816 Fe2+ [cytosol] + 0.00022333 Protoheme C34H30FeN4O4 [cytosol] + 0.000223 Heme O C49H56FeN4O5 [cytosol] + 0.0002233 Flavin adenine dinucleotide oxidized [cytosol] + 0.000223 Heme A C49H55FeN4O6 [cytosol] + 0.085649 L-Histidine [cytosol] + 0.024092 DGTP C10H12N5O13P3 [cytosol] + 0.026402 DTTP C10H13N2O14P3 [cytosol] + 0.026311 DATP C10H12N5O12P3 [cytosol] + 0.0016142 Gamma-Carotene [cytosol] + 0.28889 L-Isoleucine [cytosol] + 0.23611 L-Proline [cytosol] + 0.26713 L-Serine [cytosol] + 0.52501 L-Leucine [cytosol] + 0.025228 Peptidoglycan subunit of Synechocystis sp. PCC8603 [periplasm] + 0.025228 Lipid A Disaccharide [cytosol] + 5.353e-05 Undecaprenyl diphosphate [cytosol] + 0.0079965 Phosphatidylglycerol (dihexadecanoyl, n-C16:0) [cytosol] + 0.000223 5-Methyltetrahydrofolate [cytosol] + 0.00013632 Phosphatidylglycerol (dihexadec-9-enoyl, n-C16:1) [cytosol] + 0.00027416 Phosphatidylglycerol (dioctadecanoyl, n-C18:0) [cytosol] + 0.00051025 Phosphatidylglycerol (dioctadec-11-enoyl, n-C18:1) [cytosol] + 0.00051025 Phosphatidylglycerol (dioctadec-9-enoyl, n-C18 1) [cytosol] + 0.0051823 Phosphatidylglycerol (dioctadec-9-12-dienoyl, n-C18 2) [cytosol] + 1e-06 Phosphatidylglycerol (dioctadec-6-9-12-trienoyl, n-C18 3) [cytosol] + 0.0012947 Phosphatidylglycerol (dioctadec-9-12-15-trienoyl, n-C18 3) [cytosol] + 0.003787 Sulfate [cytosol] + 1e-06 Phosphatidylglycerol (dioctadec-6-9-12-15-tetraenoyl, n-C18 4) [cytosol] + 0.18473 L-Phenylalanine [cytosol] + 0.31019 L-Valine [cytosol] + 0.0067443 Spermidine [cytosol] + 0.0016444 Phylloquinone [cytosol] + 0.023887 Sulfoquinovosyldiacylglycerol (n-C16 0) [cytosol] + 0.0027596 Sulfoquinovosyldiacylglycerol (n-C16 1) [cytosol] + 0.00025246 Sulfoquinovosyldiacylglycerol (n-C18 3) [cytosol] + 0.00052434 Sulfoquinovosyldiacylglycerol (n-C18 0) [cytosol] + 0.0030684 Sulfoquinovosyldiacylglycerol (n-C18 1) [cytosol] + 0.0030684 Sulfoquinovosyldiacylglycerol (n-C18 1) [cytosol] + 0.0081564 Sulfoquinovosyldiacylglycerol (n-C18 2) [cytosol] + 0.00034956 Sulfoquinovosyldiacylglycerol (n-C18 3) [cytosol] + 1e-06 Sulfoquinovosyldiacylglycerol (n-C18 4) [cytosol] + 0.003787 Sodium [cytosol] + 9.8267e-05 Succinyl-CoA [cytosol] + 0.25278 L-Threonine [cytosol] + 0.13426 L-Tyrosine [cytosol] + 1.4478e-05 Gamma-Tocopherol [cytosol] + 0.00026324 Alpha-Tocopherol [cytosol] + 0.00022376 Delta-Tocopherol [cytosol] + 1.4478e-05 Beta-Tocopherol [cytosol] + 0.1692 Potassium [cytosol] + 0.071297 L-Tryptophan [cytosol] + 0.0030293 Molybdate [cytosol] + 0.006816 Iron (Fe3+) [cytosol] + 0.003029 Manganese [cytosol] + 0.003008 Copper [cytosol] + 0.003008 Zinc [cytosol] + 0.004512 Calcium [cytosol] => 53.35 ADP C10H12N5O10P2 [cytosol] + 53.35 H+ [cytosol] + 0.63107 Diphosphate [cytosol] + 53.3462 Phosphate [cytosol]